GCA_001729785.1 (dienerlab/2026_strain_course): genome-scale metabolic model of an organism or community that the file does not name
File GCA_001729785.1.xml.gz in the GitHub repository dienerlab/2026_strain_course.
gapseq version: 2.1.0; Sequence DB version: 1.5 (Bacteria, 2026-05-29)

The model has 2849 reactions, 2242 metabolites and 1256 genes. Metabolites by compartment: cytosol 2022, extracellular space 200, periplasm 20.

Subsystems (reactions, genes):
- Reactions with no subsystem: 356, 363
- Exchange and demand reactions: 200, 0
- oleate beta-oxidation: 117, 13
- stearate biosynthesis II (bacteria and plants): 114, 14
- palmitate biosynthesis II (type II fatty acid synthase): 113, 14
- PWY-8279: 112, 14
- stearate biosynthesis IV: 100, 13
- fatty acid salvage: 91, 12
- anteiso-branched-chain fatty acid biosynthesis: 89, 18
- odd iso-branched-chain fatty acid biosynthesis: 89, 18
- even iso-branched-chain fatty acid biosynthesis: 89, 18
- mycolate biosynthesis: 88, 14
- fatty acid elongation -- saturated: 88, 11
- heterolactic fermentation: 86, 29
- palmitoleate biosynthesis I (from (5Z)-dodec-5-enoate): 80, 14
- (5Z)-dodecenoate biosynthesis II: 80, 11
- glycolysis III (from glucose): 77, 20
- streptorubin B biosynthesis: 77, 11
- 8-amino-7-oxononanoate biosynthesis I: 76, 13
- gondoate biosynthesis (anaerobic): 75, 11
- oleate biosynthesis IV (anaerobic): 75, 11
- (5Z)-dodecenoate biosynthesis I: 75, 11
- BIFIDOSHUNT2: 73, 22
- Bifidobacterium shunt: 72, 22
- cis-vaccenate biosynthesis: 70, 14
- fatty acid beta-oxidation I: 67, 9
- 1,3-propanediol biosynthesis (engineered): 63, 15
- platensimycin biosynthesis: 62, 14
- benzoyl-CoA biosynthesis: 60, 9
- 8-amino-7-oxononanoate biosynthesis IV: 59, 8
- glycogen degradation I: 58, 12
- octane oxidation: 58, 14
- glucose and glucose-1-phosphate degradation: 58, 10
- glycogen degradation II: 57, 8
- adipate degradation: 54, 13
- MUC-GLYCAN DEG: 53, 9
- pyrimidine deoxyribonucleotides de novo biosynthesis I: 53, 22
- pyruvate fermentation to hexanol (engineered): 53, 10
- pyruvate fermentation to butanol I: 52, 18
- pyrimidine deoxyribonucleotides de novo biosynthesis III: 51, 21
- CDP-diacylglycerol biosynthesis I: 51, 6
- CDP-diacylglycerol biosynthesis II: 51, 6
- L-glutamate degradation V (via hydroxyglutarate): 50, 13
- type I lipoteichoic acid biosynthesis (S. aureus): 50, 6
- phospholipases: 49, 1
- (R)- and (S)-3-hydroxybutanoate biosynthesis (engineered): 48, 9
- sucrose degradation III (sucrose invertase): 47, 8
- L-tryptophan degradation V (side chain pathway): 47, 22
- methyl ketone biosynthesis (engineered): 46, 5
- pyruvate fermentation to butanoate: 45, 8
- pyruvate fermentation to butanol II (engineered): 45, 11
- glycolysis I (from glucose 6-phosphate): 44, 23
- ethanol degradation II: 44, 23
- aromatic biogenic amine degradation (bacteria): 44, 16
- adipate biosynthesis: 44, 11
- phenylacetate degradation I (aerobic): 44, 12
- PWY-8427: 44, 5
- glutaryl-CoA degradation: 42, 8
- GDP-glucose biosynthesis: 42, 5
- benzoyl-CoA degradation I (aerobic): 42, 9
- butanol and isobutanol biosynthesis (engineered): 41, 20
- trehalose degradation IV: 41, 4
- cholesterol degradation to androstenedione I (cholesterol oxidase): 41, 7
- cholesterol degradation to androstenedione II (cholesterol dehydrogenase): 41, 7
- trehalose degradation II (cytosolic): 40, 4
- pyrimidine deoxyribonucleotides de novo biosynthesis II: 40, 11
- glycolysis II (from fructose 6-phosphate): 40, 21
- 2-methylpropene degradation: 40, 10
- methyl tert-butyl ether degradation: 40, 10
- 6-gingerol analog biosynthesis (engineered): 40, 4
- pyruvate fermentation to isobutanol (engineered): 39, 22
- pyrimidine deoxyribonucleotides biosynthesis from CTP: 39, 20
- trehalose degradation I (low osmolarity): 39, 3
- androstenedione degradation: 39, 9
- palmitate biosynthesis I (type I fatty acid synthase): 39, 15
- androstenedione degradation II (anaerobic): 38, 7
- long chain fatty acid ester synthesis (engineered): 37, 8
- glycolysis IV (plant cytosol): 37, 24
- ethylmalonyl-CoA pathway: 34, 14
- CDP-diacylglycerol biosynthesis III: 34, 4
- cardiolipin biosynthesis I: 34, 5
- oleate biosynthesis III (cyanobacteria): 34, 4
- PWY-8425: 33, 12
- formaldehyde assimilation II (assimilatory RuMP Cycle): 33, 12
- long-chain fatty acid activation: 33, 1
- wax esters biosynthesis II: 33, 1
- cardiolipin biosynthesis III: 33, 3
- UTP and CTP dephosphorylation I: 32, 16
- TCA cycle I (prokaryotic): 32, 24
- phosphatidylethanolamine biosynthesis I: 32, 2
- Entner-Doudoroff pathway III (semi-phosphorylative): 31, 18
- melibiose degradation: 31, 1
- tunicamycin biosynthesis: 30, 8
- 4-oxopentanoate degradation: 30, 10
- polyhydroxybutanoate biosynthesis: 29, 9
- TCA cycle IV (2-oxoglutarate decarboxylase): 29, 28
- L-isoleucine degradation I: 29, 13
- inosine 5'-phosphate degradation: 28, 9
- adenosine nucleotides degradation II: 28, 9
- methylaspartate cycle: 28, 19
- partial TCA cycle (obligate autotrophs): 28, 17
- 3-methylbutanol biosynthesis (engineered): 28, 17
- pentachlorophenol degradation: 28, 16
- reductive TCA cycle I: 27, 17
- TCA cycle V (2-oxoglutarate synthase): 27, 18
- TCA cycle VII (acetate-producers): 27, 16
- TCA cycle VI (Helicobacter): 27, 16
- methylglyoxal degradation III: 27, 13
- guanosine nucleotides degradation III: 26, 8
- Calvin-Benson-Bassham cycle: 25, 18
- L-isoleucine biosynthesis I (from threonine): 24, 15
- peptidoglycan recycling I: 24, 18
- gluconeogenesis I: 24, 24
- L-valine degradation II: 24, 15
- phenylethylamine degradation I: 24, 14
- acetylene degradation: 23, 15
- ethanolamine utilization: 23, 15
- L-lysine fermentation to acetate and butanoate: 23, 8
- hypotaurine degradation: 23, 12
- limonene degradation IV (anaerobic): 23, 12
- (S)-propane-1,2-diol degradation: 23, 15
- L-isoleucine biosynthesis III: 22, 14
- pyruvate fermentation to ethanol II: 22, 18
- pyruvate fermentation to ethanol I: 22, 15
- mevalonate pathway II (archaea): 22, 5
- isoprene biosynthesis II (engineered): 22, 5
- mevalonate pathway I: 22, 5
- pyrimidine ribonucleosides salvage I: 22, 2
- sitosterol degradation to androstenedione: 22, 4
- aerobic respiration I (cytochrome c): 22, 30
- L-valine biosynthesis: 21, 13
- adenosine deoxyribonucleotides de novo biosynthesis II: 21, 7
- guanosine deoxyribonucleotides de novo biosynthesis II: 21, 7
- purine deoxyribonucleosides salvage: 21, 6
- pyruvate fermentation to ethanol III: 21, 11
- pyruvate fermentation to acetone: 21, 4
- isopropanol biosynthesis (engineered): 21, 4
- 2-deoxy-D-ribose degradation II: 21, 6
- reductive TCA cycle II: 21, 18
- FOLATE-SYN-GS1: 21, 23
- bacterial bioluminescence: 21, 6
- tRNA charging: 21, 23
- pyrimidine deoxyribonucleotide phosphorylation: 20, 6
- adenine and adenosine salvage III: 20, 7
- ethanol degradation I: 20, 11
- acetoacetate degradation (to acetyl CoA): 20, 4
- TCA cycle VIII (Chlamydia): 20, 22
- L-methionine biosynthesis I: 20, 13
- L-isoleucine biosynthesis II: 19, 17
- guanosine ribonucleotides de novo biosynthesis: 19, 6
- guanine and guanosine salvage II: 19, 4
- (S)-lactate fermentation to propanoate, acetate and hydrogen: 19, 28
- L-tyrosine degradation V (Stickland reaction): 19, 4
- ethylbenzene degradation (anaerobic): 19, 4
- 4-ethylphenol degradation (anaerobic): 19, 4
- L-valine degradation I: 19, 22
- L-tryptophan degradation VI (via tryptamine): 19, 3
- TYR-DEG-4HPAC: 19, 11
- L-isoleucine biosynthesis IV: 18, 14
- NAD salvage pathway III (to nicotinamide riboside): 18, 14
- guanine and guanosine salvage: 18, 6
- L-phenylalanine degradation VI (Stickland reaction): 18, 4
- L-lysine degradation V: 18, 10
- pentose phosphate pathway (non-oxidative branch) II: 18, 9
- muropeptide degradation: 18, 9
- pyrimidine deoxyribonucleotides dephosphorylation: 17, 3
- UTP and CTP de novo biosynthesis: 17, 5
- guanosine deoxyribonucleotides de novo biosynthesis I: 17, 6
- adenosine deoxyribonucleotides de novo biosynthesis: 17, 6
- thiazole component of thiamine diphosphate biosynthesis II: 17, 7
- 4-hydroxyphenylacetate degradation: 17, 17
- palmitoleate biosynthesis III (cyanobacteria): 17, 2
- ppGpp biosynthesis: 16, 8
- PWY-8017-2: 16, 4
- L-tryptophan degradation IV (via indole-3-lactate): 16, 4
- N10-formyl-tetrahydrofolate biosynthesis: 16, 20
- glycogen biosynthesis III (from alpha-maltose 1-phosphate): 16, 7
- purine ribonucleosides degradation: 16, 7
- PWY-8440: 16, 5
- alpha-tomatine degradation: 15, 9
- NAD phosphorylation and dephosphorylation: 15, 10
- CMP phosphorylation: 15, 4
- adenine and adenosine salvage I: 15, 6
- formaldehyde assimilation I (serine pathway): 15, 12
- starch biosynthesis: 15, 10
- adenine and adenosine salvage V: 15, 5
- ubiquinol-8 biosynthesis (eukaryotic): 15, 4
- ubiquinol-8 biosynthesis (prokaryotic): 15, 8
- Fe(II) oxidation: 15, 24
- NADH to cytochrome bd oxidase electron transfer I: 15, 26
- NADH to cytochrome bo oxidase electron transfer I: 15, 27
- peptidoglycan recycling II: 14, 10
- EXC-STARCH-N27: 14, 18
- PEPTIDOGLYCANSYN-PWY2: 14, 14
- sucrose degradation II (sucrose synthase): 14, 9
- D-galactose degradation I (Leloir pathway): 14, 8
- glyoxylate cycle: 14, 6
- L-phenylalanine biosynthesis I: 14, 7
- L-tyrosine biosynthesis I: 14, 9
- propanoyl-CoA degradation II: 14, 9
- beta-alanine biosynthesis II: 14, 6
- methylerythritol phosphate pathway I: 14, 10
- methylerythritol phosphate pathway II: 14, 10
- L-ascorbate biosynthesis VI (engineered pathway): 14, 5
- glycerol-3-phosphate to fumarate electron transfer: 14, 9
- 2-oxoglutarate decarboxylation to succinyl-CoA: 13, 8
- pyridoxal 5'-phosphate biosynthesis I: 13, 10
- incomplete reductive TCA cycle: 13, 14
- PWY-8086-GS: 13, 15
- L-phenylalanine degradation II (anaerobic): 13, 14
- L-tyrosine degradation IV (to 4-methylphenol): 13, 5
- L-tyrosine degradation I: 13, 4
- pentose phosphate pathway (non-oxidative branch): 13, 6
- LNT-DEGRADATION: 13, 14
- xanthine and xanthosine salvage: 13, 6
- glucose degradation (oxidative): 13, 5
- purine deoxyribonucleosides degradation I: 13, 4
- pyrimidine deoxyribonucleosides degradation: 13, 5
- 1,4-dichlorobenzene degradation: 13, 12
- 3,5-dichlorocatechol degradation: 13, 12
- 4-chlorocatechol degradation: 13, 12
- 3-chlorocatechol degradation I (ortho): 13, 12
- 4,5-dichlorocatechol degradation: 13, 12
- 3,4,6-trichlorocatechol degradation: 13, 12
- 3-chlorocatechol degradation II (ortho): 13, 12
- ubiquinol-9 biosynthesis (prokaryotic): 13, 4
- fatty acid biosynthesis initiation I: 13, 11
- pyrimidine deoxyribonucleosides salvage: 12, 3
- 2-oxoisovalerate decarboxylation to isobutanoyl-CoA: 12, 8
- purine nucleobases degradation II (anaerobic): 12, 11
- UDP-N-acetylmuramoyl-pentapeptide biosynthesis II (lysine-containing): 12, 12
- L-tyrosine degradation II: 12, 3
- 4-hydroxyphenylpyruvate biosynthesis: 12, 3
- sucrose degradation IV (sucrose phosphorylase): 12, 7
- glycerophosphodiester degradation: 12, 5
- salinosporamide A biosynthesis: 12, 7
- fluoroacetate and fluorothreonine biosynthesis: 12, 12
- ubiquinol-7 biosynthesis (prokaryotic): 12, 3
- ubiquinol-10 biosynthesis (prokaryotic): 12, 3
- L-arginine biosynthesis I (via L-ornithine): 11, 14
- indole-3-acetate biosynthesis VI (bacteria): 11, 3
- UMP biosynthesis I: 11, 8
- L-leucine biosynthesis: 11, 8
- D-galacturonate degradation I: 11, 8
- L-histidine biosynthesis: 11, 15
- L-leucine degradation I: 11, 6
- L-threonine degradation III (to methylglyoxal): 11, 5
- pyruvate fermentation to (R)-acetoin I: 10, 10
- flavin biosynthesis I (bacteria and plants): 10, 9
- S-adenosyl-L-methionine salvage I: 10, 5
- PWY-6151-GS: 10, 5
- SO4ASSIM-PWY2: 10, 7
- glycine cleavage: 10, 9
- gallate degradation III (anaerobic): 10, 8
- reductive glycine pathway of autotrophic CO2 fixation: 10, 7
- L-arginine biosynthesis III (via N-acetyl-L-citrulline): 10, 12
- UDP-N-acetylmuramoyl-pentapeptide biosynthesis I (meso-diaminopimelate containing): 10, 12
- S-methyl-5-thio-alpha-D-ribose 1-phosphate degradation I: 10, 5
- pyruvate fermentation to propanoate I: 10, 12
- 6-hydroxymethyl-dihydropterin diphosphate biosynthesis I: 10, 4
- L-lysine biosynthesis I: 10, 18
- PWY-8187: 10, 6
- photorespiration II: 10, 10
- L-cysteine biosynthesis III (from L-homocysteine): 10, 9
- glucosylglycerol biosynthesis: 10, 6
- tetrahydrofolate biosynthesis: 10, 14
- folate transformations I: 10, 8
- glycogen biosynthesis I (from ADP-D-Glucose): 10, 6
- pentose phosphate pathway (partial): 10, 3
- mandelate degradation I: 10, 12
- di-trans,poly-cis-undecaprenyl phosphate biosynthesis: 10, 5
- peptidoglycan maturation (meso-diaminopimelate containing): 10, 14
- pyruvate fermentation to (R)-acetoin II: 9, 7
- pyruvate decarboxylation to acetyl CoA: 9, 15
- NAD de novo biosynthesis III: 9, 6
- pyridoxal 5'-phosphate salvage I: 9, 5
- adenine salvage: 9, 3
- 5'-deoxyadenosine degradation II: 9, 3
- L-threonine degradation I: 9, 8
- L-proline biosynthesis I: 9, 4
- L-arginine biosynthesis II (acetyl cycle): 9, 13
- UDP-N-acetyl-D-glucosamine biosynthesis I: 9, 5
- L-lysine degradation X: 9, 22
- acrylate degradation: 9, 9
- formaldehyde oxidation I: 9, 5
- trehalose biosynthesis I: 9, 2
- glycerol degradation I: 9, 5
- inosine-5'-phosphate biosynthesis I: 9, 5
- 1,3-dimethylbenzene degradation to 3-methylbenzoate: 9, 13
- 1,4-dimethylbenzene degradation to 4-methylbenzoate: 9, 13
- 2,5-xylenol and 3,5-xylenol degradation: 9, 18
- 2-carboxy-1,4-naphthoquinol biosynthesis: 9, 8
- MQL6-NADH-OXIDO: 9, 6
- pyruvate fermentation to (S)-acetoin: 8, 10
- chitin degradation II (Vibrio): 8, 1
- chitin degradation III (Serratia): 8, 1
- UTP and CTP dephosphorylation II: 8, 11
- NAD salvage pathway I (PNC VI cycle): 8, 8
- NAD phosphorylation and transhydrogenation: 8, 3
- 3-hydroxypropanoate cycle: 8, 18
- glyoxylate assimilation: 8, 18
- NAD de novo biosynthesis I (from aspartate): 8, 8
- L-glutamate degradation XI (reductive Stickland reaction): 8, 5
- L-arginine degradation I (arginase pathway): 8, 8
- L-proline degradation I: 8, 8
- ammonia assimilation cycle III: 8, 9
- heme b biosynthesis I (aerobic): 8, 6
- L-glutamate degradation II: 8, 7
- sulfolactate degradation III: 8, 4
- L-lysine biosynthesis II: 8, 10
- L-lysine biosynthesis VI: 8, 9
- L-lysine degradation I: 8, 22
- D-xylose degradation IV: 8, 5
- UMP biosynthesis II: 8, 8
- L-ascorbate degradation II (bacterial, aerobic): 8, 9
- UDP-N-acetylmuramoyl-pentapeptide biosynthesis III (meso-diaminopimelate containing): 8, 7
- L-arginine degradation VI (arginase 2 pathway): 8, 3
- ethylene glycol biosynthesis (engineered): 8, 12
- GDP-mannose biosynthesis: 8, 6
- uracil degradation I (reductive): 8, 3
- thymine degradation: 8, 3
- 4-deoxy-L-threo-hex-4-enopyranuronate degradation: 8, 8
- 3-chlorotoluene degradation II: 8, 13
- toluene degradation to benzoate: 8, 13
- m-cresol degradation: 8, 16
- pyrimidine ribonucleosides degradation: 8, 5
- glycerol-3-phosphate to cytochrome bo oxidase electron transfer: 8, 8
- nitrate reduction IX (dissimilatory): 8, 9
- succinate to cytochrome bo oxidase electron transfer: 8, 11
- succinate to cytochrome bd oxidase electron transfer: 8, 10
- succinate to chytochrome c oxidase via cytochrome c6: 8, 8
- succinate to cytochrome c oxidase via plastocyanin: 8, 8
- (aminomethyl)phosphonate degradation: 7, 5
- glyphosate degradation III: 7, 5
- cis-genanyl-CoA degradation: 7, 9
- 4-aminobutanoate degradation V: 7, 5
- ethylene biosynthesis II (microbes): 7, 7
- UDP-alpha-D-glucose biosynthesis I: 7, 5
- D-xylose degradation I: 7, 2
- L-aspartate degradation I: 7, 3
- L-aspartate biosynthesis: 7, 3
- (R)-cysteate degradation: 7, 3
- 2-methylcitrate cycle II: 7, 4
- 2-methylcitrate cycle I: 7, 4
- 6-hydroxymethyl-dihydropterin diphosphate biosynthesis IV (Plasmodium): 7, 2
- THRBIOSYN-GS: 7, 7
- PWY1ZNC-1: 7, 5
- L-ornithine degradation II (Stickland reaction): 7, 10
- UMP biosynthesis III: 7, 7
- chitin derivatives degradation: 7, 8
- 1,5-anhydrofructose degradation: 7, 6
- L-cysteine degradation II: 7, 9
- S-(6-hydroxy-4-methylhexan-4-yl)-L-cysteinylglycine degradation: 7, 10
- folate polyglutamylation: 7, 2
- dTDP-L-rhamnose biosynthesis: 7, 5
- D-fructuronate degradation: 7, 8
- N-acetyl-D-galactosamine degradation: 7, 8
- myo-inositol biosynthesis: 7, 1
- phosphopantothenate biosynthesis I: 7, 6
- sorbitol biosynthesis II: 7, 1
- L-arabinose degradation I: 7, 5
- D-glucarate degradation I: 7, 7
- L-rhamnose degradation I: 7, 3
- 3,8-divinyl-chlorophyllide a biosynthesis I (aerobic, light-dependent): 7, 3
- 3,8-divinyl-chlorophyllide a biosynthesis III (aerobic, light independent): 7, 3
- lipid IVA biosynthesis: 7, 6
- THIAZOLE-SYN-GS1: 7, 8
- nitrate reduction X (dissimilatory, periplasmic): 7, 3
- glycerol-3-phosphate to hydrogen peroxide electron transport: 7, 3
- NADH to fumarate electron transfer: 7, 6
- hydrogen to fumarate electron transfer: 7, 6
- succinate to plastoquinol oxidase: 7, 6
- glycolate and glyoxylate degradation I: 6, 6
- tetrapyrrole biosynthesis I (from glutamate): 6, 6
- NAD salvage pathway II (PNC IV cycle): 6, 7
- PWY-8148: 6, 1
- adenine and adenosine salvage II: 6, 4
- autoinducer AI-2 biosynthesis I: 6, 2
- autoinducer AI-2 biosynthesis II (Vibrio): 6, 2
- S-methyl-5'-thioadenosine degradation I: 6, 2
- lactate fermentation to acetate, CO2 and hydrogen (Desulfovibrionales): 6, 6
- 2'-deoxy-alpha-D-ribose 1-phosphate degradation: 6, 5
- L-isoleucine biosynthesis V: 6, 4
- L-asparagine biosynthesis III (tRNA-dependent): 6, 5
- L-ornithine biosynthesis I: 6, 9
- nicotine degradation I (pyridine pathway): 6, 14
- L-alanine degradation I: 6, 7
- ansatrienin biosynthesis: 6, 7
- PWY-8072: 6, 7
- erythro-tetrahydrobiopterin biosynthesis I: 6, 2
- threo-tetrahydrobiopterin biosynthesis: 6, 2
- tetrahydromonapterin biosynthesis: 6, 2
- mycobactin biosynthesis: 6, 4
- L-lysine biosynthesis III: 6, 8
- crotonyl-CoA/ethylmalonyl-CoA/hydroxybutyryl-CoA cycle (engineered): 6, 1
- formaldehyde oxidation II (glutathione-dependent): 6, 3
- vancomycin resistance II: 6, 8
- L-cysteine biosynthesis I: 6, 5
- S-methyl-5-thio-alpha-D-ribose 1-phosphate degradation III: 6, 5
- pentose phosphate pathway (oxidative branch) I: 6, 3
- putrescine degradation I: 6, 15
- 1,2-propanediol biosynthesis from lactate (engineered): 6, 9
- L-tryptophan biosynthesis: 6, 7
- 3,6-anhydro-alpha-L-galactopyranose degradation: 6, 6
- biotin-carboxyl carrier protein assembly: 6, 4
- IMPSYN-HIGH-HCO3: 6, 4
- lactose degradation III: 6, 7
- D-phenylglycine degradation: 6, 8
- ethylene glycol degradation: 6, 12
- 2-deoxy-D-glucose 6-phosphate degradation: 6, 5
- chorismate biosynthesis from 3-dehydroquinate: 6, 6
- D-galactarate degradation I: 6, 7
- testosterone and androsterone degradation to androstendione: 6, 1
- glutathionylspermidine biosynthesis: 6, 1
- thiamine salvage IV (yeast): 6, 11
- trehalose biosynthesis II: 6, 1
- trehalose biosynthesis III: 6, 1
- pinoresinol degradation: 6, 11
- lipid IVA biosynthesis (P. putida): 6, 6
- lipid IVA biosynthesis (P. gingivalis): 6, 6
- lipid IVA biosynthesis (generic): 6, 6
- lipid IVA biosynthesis (Vibrio cholerae serogroup O1 El Tor): 6, 6
- lipid IVA biosynthesis (H. pylori): 6, 6
- thiazole component of thiamine diphosphate biosynthesis I: 6, 8
- superoxide radicals degradation: 5, 5
- trehalose degradation VI (periplasmic): 5, 3
- pyruvate fermentation to acetoin III: 5, 7
- poly(ribitol phosphate) wall teichoic acid biosynthesis I (B. subtilis): 5, 11
- poly(ribitol phosphate) wall teichoic acid biosynthesis II (S. aureus): 5, 11
- poly(3-O-beta-D-glucopyranosyl-N-acetylgalactosamine 1-phosphate) wall teichoic acid biosynthesis: 5, 11
- poly(glycerol phosphate) wall teichoic acid biosynthesis: 5, 11
- glutathione-peroxide redox reactions: 5, 2
- phosphate acquisition: 5, 7
- adenosine ribonucleotides de novo biosynthesis: 5, 3
- coenzyme A biosynthesis I (prokaryotic): 5, 3
- NAD de novo biosynthesis IV (anaerobic): 5, 5
- urea cycle: 5, 6
- ARGDEGRAD-PWY2: 5, 6
- protocatechuate degradation I (meta-cleavage pathway): 5, 15
- glycine betaine degradation I: 5, 4
- L-glutamate biosynthesis I: 5, 8
- ammonia assimilation cycle II: 5, 5
- glutaminyl-tRNAgln biosynthesis via transamidation: 5, 5
- heme b biosynthesis V (aerobic): 5, 5
- purine nucleobases degradation I (anaerobic): 5, 7
- glyphosate degradation II: 5, 0
- L-arginine degradation II (AST pathway): 5, 8
- preQ0 biosynthesis: 5, 1
- 6-hydroxymethyl-dihydropterin diphosphate biosynthesis III (Chlamydia): 5, 3
- toxoflavin biosynthesis: 5, 5
- ARGSYN-SUCC-PWY: 5, 8
- L-arginine biosynthesis IV (archaebacteria): 5, 6
- staphyloferrin A biosynthesis: 5, 7
- staphylopine biosynthesis: 5, 7
- PWY-8140: 5, 7
- L-serine biosynthesis I: 5, 4
- L-cysteine biosynthesis VII (from S-sulfo-L-cysteine): 5, 4
- S-methyl-5-thio-alpha-D-ribose 1-phosphate degradation II: 5, 5
- L-methionine degradation II: 5, 9
- 4-aminobutanoate degradation III: 5, 13
- erythritol biosynthesis I: 5, 10
- acrylate degradation II: 5, 6
- LWP-GS: 5, 4
- streptomycin biosynthesis: 5, 3
- CDP-6-deoxy-D-gulose biosynthesis: 5, 3
- diethylphosphate degradation: 5, 7
- Entner-Doudoroff shunt: 5, 4
- sedoheptulose bisphosphate bypass: 5, 6
- lactose and galactose degradation I: 5, 11
- D-galactosamine and N-acetyl-D-galactosamine degradation: 5, 7
- 5-aminoimidazole ribonucleotide biosynthesis I: 5, 4
- 5-aminoimidazole ribonucleotide biosynthesis II: 5, 4
- pyrimidine ribonucleosides salvage II: 5, 4
- 5'-deoxyadenosine degradation I: 5, 2
- 4-nitrotoluene degradation I: 5, 12
- p-cymene degradation to p-cumate: 5, 12
- (-)-dehydrodiconiferyl alcohol degradation: 5, 12
- pectin degradation II: 5, 2
- tetrahydropteridine recycling: 5, 2
- L-lyxose degradation: 5, 7
- inulin degradation: 5, 1
- siroheme biosynthesis: 5, 2
- 4-nitrophenol degradation I: 5, 12
- 4-nitrophenol degradation II: 5, 13
- fatty acid beta-oxidation III (unsaturated, odd number): 5, 2
- lipid IVA biosynthesis (2,3-diamino-2,3-dideoxy-D-glucopyranose-containing): 5, 5
- ADP-L-glycero-beta-D-manno-heptose biosynthesis: 5, 5
- adenosylcobalamin salvage from cobalamin: 5, 1
- adenosylcobinamide-GDP biosynthesis from cobyrinate a,c-diamide: 5, 1
- adenosylcobinamide-GDP salvage from cobinamide I: 5, 1
- adenosylcobinamideGDP salvage from cobinamide II: 5, 1
- menaquinol-7 biosynthesis: 5, 2
- menaquinol-10 biosynthesis: 5, 2
- menaquinol-11 biosynthesis: 5, 2
- menaquinol-12 biosynthesis: 5, 2
- menaquinol-13 biosynthesis: 5, 2
- hydrogen production III: 5, 6
- hydrogen production VI: 5, 6
- hydrogen production VIII: 5, 6
- cyclopropane fatty acid (CFA) biosynthesis: 5, 1
- acyl-[acyl-carrier protein] thioesterase pathway: 5, 3
- palmitoleate biosynthesis II (plants and bacteria): 5, 3
- mycobacterial sulfolipid biosynthesis: 5, 3
- PWY2: 4, 2
- choline degradation II: 4, 1
- NAD biosynthesis from 2-amino-3-carboxymuconate semialdehyde: 4, 4
- NAD salvage pathway IV (from nicotinamide riboside): 4, 2
- S-adenosyl-L-methionine cycle II: 4, 3
- spermidine biosynthesis I: 4, 2
- S-methyl-5'-thioadenosine degradation IV: 4, 1
- pyruvate fermentation to acetate II: 4, 5
- L-carnitine degradation III: 4, 14
- methylgallate degradation: 4, 4
- glycine betaine degradation III: 4, 3
- 2-hydroxypenta-2,4-dienoate degradation: 4, 3
- L-threonine degradation IV: 4, 2
- 2-deoxy-D-ribose degradation I: 4, 2
- L-aspartate degradation II (aerobic): 4, 5
- L-aspartate degradation III (anaerobic): 4, 5
- L-asparagine degradation I: 4, 4
- L-glutamine degradation I: 4, 4
- D-glucarate degradation II: 4, 14
- heme b biosynthesis II (oxygen-independent): 4, 5
- UDP-N-acetyl-alpha-D-mannosaminouronate biosynthesis: 4, 2
- Salmonella enterica serotype O:54 O antigen biosynthesis: 4, 2
- Escherichia coli serotype O:85/Salmonella enterica serotype O:17 O antigen biosynthesis: 4, 2
- Escherichia coli serotype O:1B/Salmonella enterica serotype O:42 O antigen biosynthesis: 4, 2
- itaconate degradation: 4, 2
- L-homoserine biosynthesis: 4, 5
- norspermidine biosynthesis: 4, 9
- sulfate activation for sulfonation: 4, 3
- assimilatory sulfate reduction III: 4, 4
- dimethyl sulfide biosynthesis from methionine: 4, 9
- L-phenylalanine biosynthesis II: 4, 7
- coumarins biosynthesis (engineered): 4, 2
- myo-inositol degradation I: 4, 5
- 1,2-dichloroethane degradation: 4, 12
- N-acetylglucosamine degradation I: 4, 4
- sucrose biosynthesis III: 4, 2
- GDP-L-fucose biosynthesis I (from GDP-D-mannose): 4, 2
- putrescine degradation IV: 4, 15
- succinate fermentation to butanoate: 4, 2
- formaldehyde oxidation VII (THF pathway): 4, 2
- L-alanine biosynthesis I: 4, 4
- bisabolene biosynthesis (engineered): 4, 2
- L-histidine degradation I: 4, 4
- 4-hydroxymandelate degradation: 4, 11
- tetrahydromethanopterin biosynthesis: 4, 3
- beta-D-glucuronide and D-glucuronate degradation: 4, 1
- CMP-3-deoxy-D-manno-octulosonate biosynthesis: 4, 5
- maltose degradation: 4, 2
- tetrahydrofolate biosynthesis II: 4, 2
- FUCDEGRA-NP: 4, 1
- L-lactaldehyde degradation (anaerobic): 4, 1
- quinate degradation I: 4, 4
- L-arginine degradation VIII (arginine oxidase pathway): 4, 14
- L-arginine degradation IX (arginine:pyruvate transaminase pathway): 4, 14
- dTDP-N-acetylthomosamine biosynthesis: 4, 6
- glycine betaine biosynthesis I (Gram-negative bacteria): 4, 12
- choline degradation I: 4, 12
- trehalose degradation III: 4, 2
- kojibiose degradation: 4, 2
- 2,4,5-trichlorophenoxyacetate degradation: 4, 12